One subsystem of 2702.191 (emmamglass/PATHGENN), a genome-scale metabolic model of Gardnerella vaginalis: 4 reactions and 12 genes.
The model file names no subsystems; reactions are grouped by the subsystem or pathway that their identifiers have in BiGG, VMH, KEGG or MetaCyc, so a group may be only a fragment of its pathway.
Gene identifiers with a prefix, such as tsm:ASU32_13775, appear to be sequence matches in KEGG and can belong to other species.

- Selenite + 3 NADPH + 4 H+ ⇌ Selenide + 3 H2O + 3 NADP in the cytosol. Hydrogen selenide:NADP+ oxidoreductase (EC 1.8.1.-, 1.8.1.9), encoded by tsm:ASU32_13775 or cmr:Cycma_1744 or gvg:HMPREF0421_20118 or tvo:TVG1183005.
- Methylselenic acid + 2 NADPH + 3 H+ ⇌ Methaneselenol + 2 H2O + 2 NADP in the cytosol. methaneselenol:NADP+ oxidoreductase (EC 1.8.1.9), encoded by tsm:ASU32_13775 or cmr:Cycma_1744 or gvg:HMPREF0421_20118 or tvo:TVG1183005.
- Selenate + ATP ⇌ PPi + Adenylylselenate in the cytosol. ATP:selenate adenylyltransferase (EC 2.7.7.4), encoded by azt:TSH58p_03810 or pmob:HG718_01310 or abq:ABAZ39_06030 or rpd:RPD_1153 or rpe:RPE_1761 or gak:X907_0578.
- 5-Methyltetrahydropteroyltri-L-glutamate + Selenohomocysteine ⇌ Tetrahydropteroyltri-L-glutamate + Selenomethionine in the cytosol. 5-methyltetrahydropteroyltri-L-glutamate:L-selenohomocysteine Se-methyltransferase (EC 2.1.1.13, 2.1.1.14), encoded by daa:AKL17_2636 or gvh:HMPREF9231_0819.

Genes: tsm:ASU32_13775, cmr:Cycma_1744, gvg:HMPREF0421_20118, tvo:TVG1183005, azt:TSH58p_03810, pmob:HG718_01310, abq:ABAZ39_06030, rpd:RPD_1153, rpe:RPE_1761, gak:X907_0578, daa:AKL17_2636, gvh:HMPREF9231_0819

Subsystem: Selenocompound metabolism